Parageobacillus_toebii_MAG_01_testmultiplegenomes (TheMEMOLab/SalmonMicrobialGenomeAtlas_SMGA): Transport, extracellular
Organism: Parageobacillus toebii
105 reactions and 68 genes.

reaction | equation | compartment | EC | gene rule | PMID
1,2 diacylglycerol transport (extracellular to cytoplasm, n-C18:0) | 1,2-Diacyl-sn-glycerol (dioctadecanoyl, n-C18:0) [extracellular space] → 1,2-Diacyl-sn-glycerol (dioctadecanoyl, n-C18:0) [cytosol] | several | - | - | -
4-Hydroxybenzoate transport via proton symport | 4-hydroxybenzoate [extracellular space] + H+ [extracellular space] ⇌ 4-hydroxybenzoate [cytosol] + H+ [cytosol] | several | - | - | -
Acetaldehyde Reversible Transport | Acetaldehyde [extracellular space] ⇌ Acetaldehyde [cytosol] | several | - | - | -
Adenosylcobalamin transport via ABC system | Adenosylcobalamin [extracellular space] + ATP [cytosol] + H2O [cytosol] → Adenosylcobalamin [cytosol] + ADP [cytosol] + H+ [cytosol] + phosphate [cytosol] | several | - | Parageobacillus_toebii_MAG_01__testmultiplegenomes.RAST.CDS.358 or Parageobacillus_toebii_MAG_01__testmultiplegenomes.RAST.CDS.2249 | -
D-alanyl-D-alanine (DalaDala) transport via ABC system | D-Alanyl-D-alanine [extracellular space] + ATP [cytosol] + H2O [cytosol] → ADP [cytosol] + D-Alanyl-D-alanine [cytosol] + H+ [cytosol] + phosphate [cytosol] | several | - | Parageobacillus_toebii_MAG_01__testmultiplegenomes.RAST.CDS.1556 | -
L-Alanine Reversible Transport via Proton Symport | L-alanine [extracellular space] + H+ [extracellular space] ⇌ L-alanine [cytosol] + H+ [cytosol] | several | - | - | -
S-adenosyl-L-methionine transport in via proton symport | S-Adenosyl-L-methionine [extracellular space] + H+ [extracellular space] → S-Adenosyl-L-methionine [cytosol] + H+ [cytosol] | several | - | - | -
D-arabinose reversible transport | D-Arabinose [extracellular space] ⇌ D-Arabinose [cytosol] | several | - | - | -
L arginine transport in via proton symport | L-arginine [extracellular space] + H+ [extracellular space] → L-arginine [cytosol] + H+ [cytosol] | several | - | Parageobacillus_toebii_MAG_01__testmultiplegenomes.RAST.CDS.134 | -
Y+Lat2 Utilized Transport | L-arginine [extracellular space] + Ornithine [cytosol] ⇌ L-arginine [cytosol] + Ornithine [extracellular space] | several | - | Parageobacillus_toebii_MAG_01__testmultiplegenomes.RAST.CDS.1275 or Parageobacillus_toebii_MAG_01__testmultiplegenomes.RAST.CDS.429 | -
L-asparagine reversible transport via proton symport | L-asparagine [extracellular space] + H+ [extracellular space] ⇌ L-asparagine [cytosol] + H+ [cytosol] | several | - | - | -
L-aspartate reversible transport via proton symport | L-aspartate [extracellular space] + H+ [extracellular space] ⇌ L-aspartate [cytosol] + H+ [cytosol] | several | - | - | -
Biotin transport via ABC system | ATP [cytosol] + Biotin [extracellular space] + H2O [cytosol] → ADP [cytosol] + Biotin [cytosol] + H+ [cytosol] + phosphate [cytosol] | several | - | Parageobacillus_toebii_MAG_01__testmultiplegenomes.RAST.CDS.1587 or Parageobacillus_toebii_MAG_01__testmultiplegenomes.RAST.CDS.1389 | -
Biotin Reversible Transport via Proton Symport | Biotin [extracellular space] + H+ [extracellular space] ⇌ Biotin [cytosol] + H+ [cytosol] | several | - | - | -
Benzamide transport via proton symport | Benzamide [extracellular space] + H+ [extracellular space] ⇌ Benzamide [cytosol] + H+ [cytosol] | several | - | - | -
beta-glucuronidase reaction product export Benzoate | benzoate [cytosol] → benzoate [extracellular space] | several | - | - | -
Calcium transport via proton antiport, irreversible | calcium(2+) [extracellular space] + H+ [cytosol] → calcium(2+) [cytosol] + H+ [extracellular space] | several | - | Parageobacillus_toebii_MAG_01__testmultiplegenomes.RAST.CDS.1252 or Parageobacillus_toebii_MAG_01__testmultiplegenomes.RAST.CDS.862 | -
Cob(1)alamin transport via ABC system | ATP [cytosol] + Cob(I)alamin [extracellular space] + H2O [cytosol] → ADP [cytosol] + Cob(I)alamin [cytosol] + H+ [cytosol] + phosphate [cytosol] | several | 3.6.3.33 | Parageobacillus_toebii_MAG_01__testmultiplegenomes.RAST.CDS.2249 or Parageobacillus_toebii_MAG_01__testmultiplegenomes.RAST.CDS.358 | -
Cob(II)alamin transport via ABC system | ATP [cytosol] + Cob(II)alamin [extracellular space] + H2O [cytosol] → ADP [cytosol] + Cob(II)alamin [cytosol] + H+ [cytosol] + phosphate [cytosol] | several | - | Parageobacillus_toebii_MAG_01__testmultiplegenomes.RAST.CDS.2249 or Parageobacillus_toebii_MAG_01__testmultiplegenomes.RAST.CDS.358 | -
L-cysteinylglycine transport via ABC system | ATP [cytosol] + L-cysteinylglycine [extracellular space] + H2O [cytosol] → ADP [cytosol] + L-cysteinylglycine [cytosol] + H+ [cytosol] + phosphate [cytosol] | several | - | Parageobacillus_toebii_MAG_01__testmultiplegenomes.RAST.CDS.1556 | -
chorismate transport in/out via proton symport | chorismate [extracellular space] + H+ [extracellular space] ⇌ chorismate [cytosol] + H+ [cytosol] | several | - | - | -
Chloride/proton antiport | 2 Chloride [extracellular space] + H+ [cytosol] ⇌ 2 Chloride [cytosol] + H+ [extracellular space] | several | - | - | -
CO2 Transporter via Diffusion | CO2 [extracellular space] ⇌ CO2 [cytosol] | several | - | - | -
CoA transporter | CoA [extracellular space] → CoA [cytosol] | several | - | - | -
cobalt transport in/out via permease (no H+) | Co2+ [cytosol] ⇌ Co2+ [extracellular space] | several | - | Parageobacillus_toebii_MAG_01__testmultiplegenomes.RAST.CDS.587 | -
L-cysteine reversible transport via proton symport | L-cysteine [extracellular space] + H+ [extracellular space] ⇌ L-cysteine [cytosol] + H+ [cytosol] | several | - | - | -
Copper transport via ABC system | ATP [cytosol] + Cu2+ [extracellular space] + H2O [cytosol] → ADP [cytosol] + Cu2+ [cytosol] + H+ [cytosol] + phosphate [cytosol] | several | 3.6.3.4 | - | -
M-diaminopimelic acid ABC transport | meso-2,6-Diaminoheptanedioate [extracellular space] + ATP [cytosol] + H2O [cytosol] → meso-2,6-Diaminoheptanedioate [cytosol] + ADP [cytosol] + H+ [cytosol] + phosphate [cytosol] | several | - | - | -
dTTP irreversible uniport | dTTP [cytosol] → dTTP [extracellular space] | several | - | - | -
ethanol reversible transport via proton symport | Ethanol [extracellular space] + H+ [extracellular space] ⇌ Ethanol [cytosol] + H+ [cytosol] | several | - | - | -
Transport of Iron (Fe2+) | Fe2+ [extracellular space] → Fe2+ [cytosol] | several | - | Parageobacillus_toebii_MAG_01__testmultiplegenomes.RAST.CDS.77 | -
iron (III) transport via ABC system | ATP [cytosol] + Fe3+ [extracellular space] + H2O [cytosol] → ADP [cytosol] + Fe3+ [cytosol] + H+ [cytosol] + phosphate [cytosol] | several | 3.6.3.30 | - | -
Folate Transport via Proton Symport | Folate [extracellular space] + H+ [extracellular space] ⇌ Folate [cytosol] + H+ [cytosol] | several | - | - | -
D-fructose transport via PEP:Pyr PTS | D-Fructose [extracellular space] + Phosphoenolpyruvate [cytosol] → D-Fructose 1-phosphate [cytosol] + Pyruvate [cytosol] | several | - | Parageobacillus_toebii_MAG_01__testmultiplegenomes.RAST.CDS.401 or Parageobacillus_toebii_MAG_01__testmultiplegenomes.RAST.CDS.401 or Parageobacillus_toebii_MAG_01__testmultiplegenomes.RAST.CDS.401 | -
fumarate reversible transport via symport | Fumarate [extracellular space] + H+ [extracellular space] ⇌ Fumarate [cytosol] + H+ [cytosol] | several | - | Parageobacillus_toebii_MAG_01__testmultiplegenomes.RAST.CDS.2127 or Parageobacillus_toebii_MAG_01__testmultiplegenomes.RAST.CDS.2126 | -
D-glucose transport via PEP:Pyr PTS | D-glucose [extracellular space] + Phosphoenolpyruvate [cytosol] → D-Glucose 6-phosphate [cytosol] + Pyruvate [cytosol] | several | - | Parageobacillus_toebii_MAG_01__testmultiplegenomes.RAST.CDS.1658 or Parageobacillus_toebii_MAG_01__testmultiplegenomes.RAST.CDS.1382 | -
L-glutamine transport via ABC system | ATP [cytosol] + L-glutamine [extracellular space] + H2O [cytosol] → ADP [cytosol] + L-glutamine [cytosol] + H+ [cytosol] + phosphate [cytosol] | several | 3.6.3.21 | Parageobacillus_toebii_MAG_01__testmultiplegenomes.RAST.CDS.884 or (Parageobacillus_toebii_MAG_01__testmultiplegenomes.RAST.CDS.2327 or Parageobacillus_toebii_MAG_01__testmultiplegenomes.RAST.CDS.886 or Parageobacillus_toebii_MAG_01__testmultiplegenomes.RAST.CDS.885) | -
L-glutamine reversible transport via proton symport | L-glutamine [extracellular space] + H+ [extracellular space] ⇌ L-glutamine [cytosol] + H+ [cytosol] | several | - | - | -
L-glutamate transport via proton symport, reversible | L-glutamate [extracellular space] + H+ [extracellular space] ⇌ L-glutamate [cytosol] + H+ [cytosol] | several | - | - | -
Na+/glutamate symport (reversible) | L-glutamate [extracellular space] + Sodium [extracellular space] ⇌ L-glutamate [cytosol] + Sodium [cytosol] | several | - | Parageobacillus_toebii_MAG_01__testmultiplegenomes.RAST.CDS.1578 | -
Glycine betaine transport via proton symport, reversible | glycine betaine [extracellular space] + H+ [extracellular space] ⇌ glycine betaine [cytosol] + H+ [cytosol] | several | - | Parageobacillus_toebii_MAG_01__testmultiplegenomes.RAST.CDS.127 | -
sn-Glycerol 3-phosphate transport via ABC system | ATP [cytosol] + Glycerol 3-phosphate [extracellular space] + H2O [cytosol] → ADP [cytosol] + Glycerol 3-phosphate [cytosol] + H+ [cytosol] + phosphate [cytosol] | several | 3.6.3.20 | Parageobacillus_toebii_MAG_01__testmultiplegenomes.RAST.CDS.1666 or Parageobacillus_toebii_MAG_01__testmultiplegenomes.RAST.CDS.1667 or Parageobacillus_toebii_MAG_01__testmultiplegenomes.RAST.CDS.1668 | -
Glycerol Transport via Channel | Glycerol [cytosol] ⇌ Glycerol [extracellular space] | several | - | Parageobacillus_toebii_MAG_01__testmultiplegenomes.RAST.CDS.1543 | -
Glycine Reversible Transport via Proton Symport | Glycine [extracellular space] + H+ [extracellular space] ⇌ Glycine [cytosol] + H+ [cytosol] | several | - | - | -
H2O Transport via Diffusion | H2O [extracellular space] ⇌ H2O [cytosol] | several | - | - | -
hydrogen transport | Hydrogen [cytosol] ⇌ Hydrogen [extracellular space] | several | - | - | -
Fatty Acid Transport via Diffusion | Hexadecanoate (n-C16:0) [extracellular space] ⇌ Hexadecanoate (n-C16:0) [cytosol] | several | - | - | -
Heme transport via ABC system | ATP [cytosol] + H2O [cytosol] + Protoheme [extracellular space] → ADP [cytosol] + H+ [cytosol] + Protoheme [cytosol] + phosphate [cytosol] | several | 3.6.3.41 | - | -
L-histidine reversible transport via proton symport | H+ [extracellular space] + L-histidine [extracellular space] ⇌ H+ [cytosol] + L-histidine [cytosol] | several | - | - | -
L-isoleucine transport via ABC system | ATP [cytosol] + H2O [cytosol] + L-isoleucine [extracellular space] → ADP [cytosol] + H+ [cytosol] + L-isoleucine [cytosol] + phosphate [cytosol] | several | - | Parageobacillus_toebii_MAG_01__testmultiplegenomes.RAST.CDS.834 or Parageobacillus_toebii_MAG_01__testmultiplegenomes.RAST.CDS.740 or Parageobacillus_toebii_MAG_01__testmultiplegenomes.RAST.CDS.739 or Parageobacillus_toebii_MAG_01__testmultiplegenomes.RAST.CDS.833 | -
L-isoleucine reversible transport via proton symport | H+ [extracellular space] + L-isoleucine [extracellular space] ⇌ H+ [cytosol] + L-isoleucine [cytosol] | several | - | - | -
potassium transport via uniport reversible (facilitated diffusion) | potassium [extracellular space] ⇌ potassium [cytosol] | several | - | - | -
L-leucine transport via ABC system | ATP [cytosol] + H2O [cytosol] + L-leucine [extracellular space] → ADP [cytosol] + H+ [cytosol] + L-leucine [cytosol] + phosphate [cytosol] | several | - | Parageobacillus_toebii_MAG_01__testmultiplegenomes.RAST.CDS.834 or Parageobacillus_toebii_MAG_01__testmultiplegenomes.RAST.CDS.740 or Parageobacillus_toebii_MAG_01__testmultiplegenomes.RAST.CDS.833 or Parageobacillus_toebii_MAG_01__testmultiplegenomes.RAST.CDS.739 | -
L-leucine reversible transport via proton symport | H+ [extracellular space] + L-leucine [extracellular space] ⇌ H+ [cytosol] + L-leucine [cytosol] | several | - | - | -
L-Lactate Reversible Transport via Proton Symport | H+ [extracellular space] + L-lactate [extracellular space] ⇌ H+ [cytosol] + L-lactate [cytosol] | several | - | Parageobacillus_toebii_MAG_01__testmultiplegenomes.RAST.CDS.1530 or Parageobacillus_toebii_MAG_01__testmultiplegenomes.RAST.CDS.544 or Parageobacillus_toebii_MAG_01__testmultiplegenomes.RAST.CDS.1797 | -
maltose transport via ABC system | ATP [cytosol] + H2O [cytosol] + Maltose [extracellular space] → ADP [cytosol] + H+ [cytosol] + Maltose [cytosol] + phosphate [cytosol] | several | 3.6.3.19 | (Parageobacillus_toebii_MAG_01__testmultiplegenomes.RAST.CDS.466 or Parageobacillus_toebii_MAG_01__testmultiplegenomes.RAST.CDS.1362) or Parageobacillus_toebii_MAG_01__testmultiplegenomes.RAST.CDS.1085 | -
D-malate reversible transport via proton symport | H+ [extracellular space] + D-Malate [extracellular space] ⇌ H+ [cytosol] + D-Malate [cytosol] | several | - | Parageobacillus_toebii_MAG_01__testmultiplegenomes.RAST.CDS.2127 | -
D-methionine transport via ABC system | ATP [cytosol] + H2O [cytosol] + D-Methionine [extracellular space] → ADP [cytosol] + H+ [cytosol] + D-Methionine [cytosol] + phosphate [cytosol] | several | - | (Parageobacillus_toebii_MAG_01__testmultiplegenomes.RAST.CDS.2115 or Parageobacillus_toebii_MAG_01__testmultiplegenomes.RAST.CDS.990) and Parageobacillus_toebii_MAG_01__testmultiplegenomes.RAST.CDS.2116 | -
L-methionine S-oxide transport via ABC system | ATP [cytosol] + H2O [cytosol] + L-Methionine Sulfoxide [extracellular space] → ADP [cytosol] + H+ [cytosol] + L-Methionine Sulfoxide [cytosol] + phosphate [cytosol] | several | - | Parageobacillus_toebii_MAG_01__testmultiplegenomes.RAST.CDS.2116 and (Parageobacillus_toebii_MAG_01__testmultiplegenomes.RAST.CDS.2115 or Parageobacillus_toebii_MAG_01__testmultiplegenomes.RAST.CDS.990) | -
L-methionine R-oxide transport via ABC system | ATP [cytosol] + H2O [cytosol] + L-methionine-R-sulfoxide [extracellular space] → ADP [cytosol] + H+ [cytosol] + L-methionine-R-sulfoxide [cytosol] + phosphate [cytosol] | several | - | Parageobacillus_toebii_MAG_01__testmultiplegenomes.RAST.CDS.2116 and (Parageobacillus_toebii_MAG_01__testmultiplegenomes.RAST.CDS.2115 or Parageobacillus_toebii_MAG_01__testmultiplegenomes.RAST.CDS.990) | -
L-methionine transport via ABC system | ATP [cytosol] + H2O [cytosol] + L-methionine [extracellular space] → ADP [cytosol] + H+ [cytosol] + L-methionine [cytosol] + phosphate [cytosol] | several | - | ((Parageobacillus_toebii_MAG_01__testmultiplegenomes.RAST.CDS.990 or Parageobacillus_toebii_MAG_01__testmultiplegenomes.RAST.CDS.2115) and Parageobacillus_toebii_MAG_01__testmultiplegenomes.RAST.CDS.2116) or Parageobacillus_toebii_MAG_01__testmultiplegenomes.RAST.CDS.2117 | -
L-methionine reversible transport via proton symport | H+ [extracellular space] + L-methionine [extracellular space] ⇌ H+ [cytosol] + L-methionine [cytosol] | several | - | - | -
manganese transport in via proton symport | H+ [extracellular space] + Mn2+ [extracellular space] → H+ [cytosol] + Mn2+ [cytosol] | several | - | - | -
Uptake of Nicotinic Acid | Nicotinate [extracellular space] → Nicotinate [cytosol] | several | - | - | -
NADP transporter | NADP+ [extracellular space] → NADP+ [cytosol] | several | - | - | -
Sodium Proton Antiporter (H:Na Is 1:1) | H+ [extracellular space] + Sodium [cytosol] ⇌ H+ [cytosol] + Sodium [extracellular space] | several | - | Parageobacillus_toebii_MAG_01__testmultiplegenomes.RAST.CDS.2097 or (Parageobacillus_toebii_MAG_01__testmultiplegenomes.RAST.CDS.164 or Parageobacillus_toebii_MAG_01__testmultiplegenomes.RAST.CDS.473) or (Parageobacillus_toebii_MAG_01__testmultiplegenomes.RAST.CDS.473 or Parageobacillus_toebii_MAG_01__testmultiplegenomes.RAST.CDS.164) or (Parageobacillus_toebii_MAG_01__testmultiplegenomes.RAST.CDS.106 or Parageobacillus_toebii_MAG_01__testmultiplegenomes.RAST.CDS.107) or Parageobacillus_toebii_MAG_01__testmultiplegenomes.RAST.CDS.501 | -
Transport of Ammonium ion | Ammonium [extracellular space] ⇌ Ammonium [cytosol] | several | - | - | -
O2 transport in via diffusion | O2 [extracellular space] → O2 [cytosol] | several | - | - | -
L-phenylalanine reversible transport via proton symport | H+ [extracellular space] + L-phenylalanine [extracellular space] ⇌ H+ [cytosol] + L-phenylalanine [cytosol] | several | - | - | -
phosphate transport via ABC system | ATP [cytosol] + H2O [cytosol] + phosphate [extracellular space] → ADP [cytosol] + H+ [cytosol] + 2 phosphate [cytosol] | several | 3.6.3.27 | Parageobacillus_toebii_MAG_01__testmultiplegenomes.RAST.CDS.856 or Parageobacillus_toebii_MAG_01__testmultiplegenomes.RAST.CDS.1273 or Parageobacillus_toebii_MAG_01__testmultiplegenomes.RAST.CDS.1511 or (Parageobacillus_toebii_MAG_01__testmultiplegenomes.RAST.CDS.1414 or Parageobacillus_toebii_MAG_01__testmultiplegenomes.RAST.CDS.272) or Parageobacillus_toebii_MAG_01__testmultiplegenomes.RAST.CDS.1274 | -
Transport of Orthophosphate | H+ [extracellular space] + phosphate [extracellular space] ⇌ H+ [cytosol] + phosphate [cytosol] | several | - | Parageobacillus_toebii_MAG_01__testmultiplegenomes.RAST.CDS.2246 | -
Diphosphate export via proton symport | H+ [cytosol] + Diphosphate [cytosol] → H+ [extracellular space] + Diphosphate [extracellular space] | several | - | Parageobacillus_toebii_MAG_01__testmultiplegenomes.RAST.CDS.2246 | -
3-phenylpropionate transport via proton symport, reversible | H+ [extracellular space] + Phenylpropanoate [extracellular space] ⇌ H+ [cytosol] + Phenylpropanoate [cytosol] | several | - | Parageobacillus_toebii_MAG_01__testmultiplegenomes.RAST.CDS.1495 | -
phosphonate transport via ABC system | ATP [cytosol] + H2O [cytosol] + Phosphonate [extracellular space] ⇌ ADP [cytosol] + H+ [cytosol] + phosphate [cytosol] + Phosphonate [cytosol] | several | - | Parageobacillus_toebii_MAG_01__testmultiplegenomes.RAST.CDS.1874 | -
Transport of Proline via Pat4 | L-proline [extracellular space] ⇌ L-proline [cytosol] | several | - | Parageobacillus_toebii_MAG_01__testmultiplegenomes.RAST.CDS.127 | -
L-Proline Reversible Transport via Proton Symport | H+ [extracellular space] + L-proline [extracellular space] ⇌ H+ [cytosol] + L-proline [cytosol] | several | - | Parageobacillus_toebii_MAG_01__testmultiplegenomes.RAST.CDS.127 | -
proline transporter | Sodium [extracellular space] + L-proline [extracellular space] ⇌ Sodium [cytosol] + L-proline [cytosol] | several | - | Parageobacillus_toebii_MAG_01__testmultiplegenomes.RAST.CDS.1629 or Parageobacillus_toebii_MAG_01__testmultiplegenomes.RAST.CDS.1630 or Parageobacillus_toebii_MAG_01__testmultiplegenomes.RAST.CDS.1631 | -
Putrescine-ABC transport | ATP [cytosol] + H2O [cytosol] + Putrescine [extracellular space] → ADP [cytosol] + H+ [cytosol] + phosphate [cytosol] + Putrescine [cytosol] | several | 3.6.3.31 | Parageobacillus_toebii_MAG_01__testmultiplegenomes.RAST.CDS.861 | -
putrescine transport in via proton symport | H+ [extracellular space] + Putrescine [extracellular space] → H+ [cytosol] + Putrescine [cytosol] | several | - | - | -
riboflavin transport in via proton symport reversible | H+ [extracellular space] + Riboflavin [extracellular space] ⇌ H+ [cytosol] + Riboflavin [cytosol] | several | - | - | -
L-serine reversible transport via proton symport | H+ [extracellular space] + L-serine [extracellular space] ⇌ H+ [cytosol] + L-serine [cytosol] | several | - | - | -
Siroheme transport via ABC system | ATP [cytosol] + H2O [cytosol] + Siroheme [extracellular space] → ADP [cytosol] + H+ [cytosol] + phosphate [cytosol] + Siroheme [cytosol] | several | - | - | -
sulfate transport in via proton symport | H+ [extracellular space] + sulfate [extracellular space] ⇌ H+ [cytosol] + sulfate [cytosol] | several | - | - | -
Thymidine Transport in via Proton Symport Reversible | H+ [extracellular space] + Thymidine [extracellular space] ⇌ H+ [cytosol] + Thymidine [cytosol] | several | - | - | -
Thiamine Transport in via Proton Antiport | H+ [cytosol] + Thiamin [extracellular space] ⇌ H+ [extracellular space] + Thiamin [cytosol] | several | - | - | -
L-threonine reversible transport via proton symport | H+ [extracellular space] + L-threonine [extracellular space] ⇌ H+ [cytosol] + L-threonine [cytosol] | several | - | - | -
trehalose transport via PEP:Pyr PTS | Phosphoenolpyruvate [cytosol] + Trehalose [extracellular space] → Pyruvate [cytosol] + alpha,alpha-Trehalose 6-phosphate [cytosol] | several | 2.7.1.69 | (Parageobacillus_toebii_MAG_01__testmultiplegenomes.RAST.CDS.2267 or Parageobacillus_toebii_MAG_01__testmultiplegenomes.RAST.CDS.2266) or (Parageobacillus_toebii_MAG_01__testmultiplegenomes.RAST.CDS.2267 or Parageobacillus_toebii_MAG_01__testmultiplegenomes.RAST.CDS.2266) | -
L-tryptophan reversible transport via proton symport | H+ [extracellular space] + L-tryptophan [extracellular space] ⇌ H+ [cytosol] + L-tryptophan [cytosol] | several | - | Parageobacillus_toebii_MAG_01__testmultiplegenomes.RAST.CDS.1513 | -
Tetradecanoate (Transport) | tetradecanoate (n-C14:0) [extracellular space] ⇌ tetradecanoate (n-C14:0) [cytosol] | several | - | - | -
L-tyrosine reversible transport via proton symport | H+ [extracellular space] + L-tyrosine [extracellular space] ⇌ H+ [cytosol] + L-tyrosine [cytosol] | several | - | - | -
Uridine Transport in via Proton Symport Reversible | H+ [extracellular space] + Uridine [extracellular space] ⇌ H+ [cytosol] + Uridine [cytosol] | several | - | - | -
L-valine transport via ABC system | ATP [cytosol] + H2O [cytosol] + L-valine [extracellular space] → ADP [cytosol] + H+ [cytosol] + phosphate [cytosol] + L-valine [cytosol] | several | - | Parageobacillus_toebii_MAG_01__testmultiplegenomes.RAST.CDS.834 or Parageobacillus_toebii_MAG_01__testmultiplegenomes.RAST.CDS.740 or Parageobacillus_toebii_MAG_01__testmultiplegenomes.RAST.CDS.739 or Parageobacillus_toebii_MAG_01__testmultiplegenomes.RAST.CDS.833 | -
L-valine reversible transport via proton symport | H+ [extracellular space] + L-valine [extracellular space] ⇌ H+ [cytosol] + L-valine [cytosol] | several | - | - | -
xanthine transport in via proton symport | H+ [extracellular space] + Xanthine [extracellular space] ⇌ H+ [cytosol] + Xanthine [cytosol] | several | - | Parageobacillus_toebii_MAG_01__testmultiplegenomes.RAST.CDS.1041 | -
zinc transport via ABC system | ATP [cytosol] + H2O [cytosol] + Zinc [extracellular space] → ADP [cytosol] + H+ [cytosol] + phosphate [cytosol] + Zinc [cytosol] | several | 3.6.3.5 | Parageobacillus_toebii_MAG_01__testmultiplegenomes.RAST.CDS.1120 | -
formate transport via diffusion | Formate [extracellular space] ⇌ Formate [cytosol] | several | - | - | -
OxalateFormate antiporter | Formate [cytosol] + oxalate(2-) [extracellular space] ⇌ Formate [extracellular space] + oxalate(2-) [cytosol] | several | - | Parageobacillus_toebii_MAG_01__testmultiplegenomes.RAST.CDS.327 | -
L-lysine reversible transport via proton symport | H+ [extracellular space] + L-lysine [extracellular space] ⇌ H+ [cytosol] + L-lysine [cytosol] | several | - | Parageobacillus_toebii_MAG_01__testmultiplegenomes.RAST.CDS.2333 or Parageobacillus_toebii_MAG_01__testmultiplegenomes.RAST.CDS.1584 | -
L-lysine transport out via proton antiport reversible | H+ [extracellular space] + L-lysine [cytosol] ⇌ H+ [cytosol] + L-lysine [extracellular space] | several | - | - | -
magnesium transport via ABC system | ATP [cytosol] + H2O [cytosol] + magnesium [extracellular space] → ADP [cytosol] + H+ [cytosol] + magnesium [cytosol] + phosphate [cytosol] | several | 3.6.3.2 | - | -
magnesium transport in/out via permease (no H+) | magnesium [cytosol] ⇌ magnesium [extracellular space] | several | - | Parageobacillus_toebii_MAG_01__testmultiplegenomes.RAST.CDS.587 | -
spermidine transport via ABC system | ATP [cytosol] + H2O [cytosol] + Spermidine [extracellular space] → ADP [cytosol] + H+ [cytosol] + phosphate [cytosol] + Spermidine [cytosol] | several | 3.6.3.31 | Parageobacillus_toebii_MAG_01__testmultiplegenomes.RAST.CDS.861 | -
spermidine transport out via proton antiport | H+ [extracellular space] + Spermidine [cytosol] → H+ [cytosol] + Spermidine [extracellular space] | several | - | - | -
Succinate transport via diffusion | Succinate [cytosol] ⇌ Succinate [extracellular space] | several | - | - | -
succinate transport via proton symport | H+ [extracellular space] + Succinate [extracellular space] ⇌ H+ [cytosol] + Succinate [cytosol] | several | - | - | -